A KEGG organism pathway
Organism: Listeria monocytogenes WSLC1042 (serotype 4b) (Prokaryotes > Bacteria > Bacilli > Listeria)
Projected from a reference pathway through KEGG orthologs, so not all of it need apply to this organism.

Reactions:
* 2-Oxo-3-hydroxy-4-phosphobutanoate <=> O-Phospho-4-hydroxy-L-threonine. O-Phospho-4-hydroxy-L-threonine + 2-Oxoglutarate <=> 2-Oxo-3-hydroxy-4-phosphobutanoate + L-Glutamate (R05085, EC 2.6.1.52). Catalysed by phosphoserine aminotransferase: AX24_12320.
* D-Ribose 5-phosphate + D-Glyceraldehyde 3-phosphate + L-Glutamine => Pyridoxal phosphate. D-Ribose 5-phosphate + D-Glyceraldehyde 3-phosphate + L-Glutamine <=> Pyridoxal phosphate + L-Glutamate + 3 H2O + Orthophosphate (R10089, EC 4.3.3.6). Catalysed by pyridoxal 5'-phosphate synthase pdxS subunit: AX24_08365; pyridoxal 5'-phosphate synthase pdxT subunit: AX24_08370.
* O-Phospho-4-hydroxy-L-threonine => 4-Hydroxy-L-threonine. O-Phospho-4-hydroxy-L-threonine + H2O <=> 4-Hydroxy-L-threonine + Orthophosphate (R05086, EC 4.2.3.1). Catalysed by threonine synthase: AX24_10685.
* Pyridoxal => Pyridoxal phosphate. ATP + Pyridoxal <=> ADP + Pyridoxal phosphate (R00174, EC 2.7.1.35). Catalysed by pyridoxine kinase: AX24_00640.
* Pyridoxine => Pyridoxine phosphate. ATP + Pyridoxine <=> ADP + Pyridoxine phosphate (R01909, EC 2.7.1.35). Catalysed by pyridoxine kinase: AX24_00640.
* Pyridoxamine => Pyridoxamine phosphate. ATP + Pyridoxamine <=> ADP + Pyridoxamine phosphate (R02493, EC 2.7.1.35). Catalysed by pyridoxine kinase: AX24_00640.

Compounds on the reference map, across all species:
Pyridoxal phosphate; L-Glutamine; D-Ribose 5-phosphate; D-Glyceraldehyde 3-phosphate; Succinate semialdehyde; Pyridoxal; Glycolaldehyde; D-Erythrose 4-phosphate; Pyridoxine; Pyridoxamine; Pyridoxine phosphate; Pyridoxamine phosphate; 4-Pyridoxate; 4-Pyridoxolactone; 2-(Acetamidomethylene)succinate; 3-Hydroxy-2-methylpyridine-5-carboxylate; 4-Phospho-D-erythronate; 2-(Hydroxymethyl)-4-oxobutanoate; 3-Hydroxy-2-methylpyridine-4,5-dicarboxylate; 2-(Hydroxymethyl)-3-(acetamidomethylene)succinate; 3-Hydroxy-4-hydroxymethyl-2-methylpyridine-5-carboxylate; 2-Methyl-3-hydroxy-5-formylpyridine-4-carboxylate; Isopyridoxal; 5-Pyridoxolactone; 2-Oxo-3-hydroxy-4-phosphobutanoate; O-Phospho-4-hydroxy-L-threonine; 4-Hydroxy-L-threonine; 2-Amino-3-oxo-4-phosphonooxybutyrate; 3-Amino-2-oxopropyl phosphate

Name of this pathway: Vitamin B6 metabolism - Listeria monocytogenes WSLC1042 (serotype 4b)
KEGG pathway lmox00750
Class: Metabolism > Metabolism of cofactors and vitamins

Modules complete in this genome:
* Pyridoxal phosphate biosynthesis, R5P + glyceraldehyde-3P + glutamine => pyridoxal-P (M00916)

Related pathways:
* Glycolysis / Gluconeogenesis; Pentose phosphate pathway; Glyoxylate and dicarboxylate metabolism; Butanoate metabolism; Thiamine metabolism
